AGORA2 Staphylococcus aureus M0633: NAD metabolism
Organism: Staphylococcus aureus M0633
10 reactions and 9 genes.

reaction | equation | compartment | EC | gene rule | PMID
NAD Kinase | ATP + Nicotinamide adenine dinucleotide => ADP + proton + Nicotinamide adenine dinucleotide phosphate | cytosol | 2.7.1.23 | UIQ_RS07920 | -
NAD kinase (dTTP) | dTTP + Nicotinamide adenine dinucleotide => dTDP + proton + Nicotinamide adenine dinucleotide phosphate | cytosol | 2.7.1.23 | UIQ_RS07920 | -
Purine-Nucleoside Phosphorylase | hydrogenphosphate + N-Ribosylnicotinamide <=> proton + Nicotinamide + alpha-D-Ribose 1-phosphate | cytosol | 2.4.2.-, 2.4.2.1 | UIQ_RS14825 or UIQ_RS03665 | -
nicotinamidase | Water + Nicotinamide => Nicotinate + Ammonium | cytosol | 3.5.1.19 | UIQ_RS13685 | -
NAPRTase | proton + Nicotinate + 5-Phospho-alpha-D-ribose 1-diphosphate => Nicotinate D-ribonucleotide + Diphosphate | cytosol | 2.4.2.11 | UIQ_RS13655 | -
Nicotinate-Nucleotide Adenylyltransferase | ATP + proton + Nicotinate D-ribonucleotide => Deamino-NAD+ + Diphosphate | cytosol | 2.7.7.1, 2.7.7.18 | 1158539.3.1620_4.peg | -
NAD synthase (nh3) | ATP + Deamino-NAD+ + Ammonium => AMP + proton + Nicotinamide adenine dinucleotide + Diphosphate | cytosol | 6.3.1.5, 6.3.5.1 | 1158539.3.1931.peg | -
Nicotinate-nucleotide dimethylbenzimidazole phosphoribosyltransferase | 5,6-Dimethylbenzimidazole + Nicotinate D-ribonucleotide => N1-(5-Phospho-alpha-D-ribosyl)-5,6-dimethylbenzimidazole + proton + Nicotinate | cytosol | 2.4.2.21 | - | -
nucleotide phosphatase | proton + Nicotinate + alpha-D-Ribose 1-phosphate <=> Nicotinate D-ribonucleoside + hydrogenphosphate | cytosol | 2.4.2.1 | UIQ_RS03665 or UIQ_RS14825 | -
Nicotinate D-Ribonucleotide Phosphohydrolase | Water + Nicotinate D-ribonucleotide => Nicotinate D-ribonucleoside + hydrogenphosphate | cytosol | 3.1.3.-, 3.1.3.5 | UIQ_RS18120 or UIQ_RS19085 | -

Genes: UIQ_RS07920, 1158539.3.1931.peg, UIQ_RS13655, UIQ_RS13685, 1158539.3.1620_4.peg, UIQ_RS03665, UIQ_RS14825, UIQ_RS18120, UIQ_RS19085